Pathway: Nucleotide metabolism - Allobaculum sp. Allo2
KEGG pathway allo01232
Organism: Allobaculum sp. Allo2 (Prokaryotes > Bacteria > other Bacillota > Allobaculum)
The steps and any description are KEGG's general ones. This genome's genes are matched to them by orthology.
Only part of this genome's gene assignments is listed here.
Class: Pathway map

Reactions:
IMP => N6-(1,2-Dicarboxyethyl)-AMP. GTP + IMP + L-Aspartate <=> GDP + Orthophosphate + N6-(1,2-Dicarboxyethyl)-AMP (R01135, EC 6.3.4.4). Catalysed by adenylosuccinate synthase: KWG61_05980.
GMP <=> GDP. ATP + GMP <=> ADP + GDP (R00332, EC 2.7.4.8). Catalysed by guanylate kinase: gmk (KWG61_10300).
UMP <=> UDP. ATP + UMP <=> ADP + UDP (R00158, EC 2.7.4.22). Catalysed by uridylate kinase: pyrH (KWG61_06235).
dGMP <=> dGDP. ATP + dGMP <=> ADP + dGDP (R02090, EC 2.7.4.8). Catalysed by guanylate kinase: gmk.
Uracil => UMP. UMP + Diphosphate <=> Uracil + 5-Phospho-alpha-D-ribose 1-diphosphate (R00966, EC 2.4.2.9). Catalysed by uracil phosphoribosyltransferase: upp (KWG61_14275).
